iDT1278_n (alexander-alleman/Azotobactervinelandii_metabolicmodel): Aromatic Compound degradation
Organism: an organism or community that the file does not name
7 reactions and 10 genes.
The model file names no subsystems; reactions are grouped by the subsystem or pathway that their identifiers have in BiGG, VMH, KEGG or MetaCyc, so a group may be only a fragment of its pathway.

1. 3-hydroxypimeloyl-CoA dehydrogenase (3HOPCD), EC 1.1.1.259, 1.1.1.35
   Nicotinamide adenine dinucleotide + 3-Hydroxypimelyl-CoA <-> H+ + Nicotinamide adenine dinucleotide - reduced + 3-Oxopimeloyl-CoA  (cytosol)
   Genes: Avin_25220

2. Oxopimelylcoa:glutarylcoa acyltransferase (OGCOAAT), EC 2.3.1, 2.3.1.16
   Coenzyme A + 3-Oxopimeloyl-CoA <-> 5 H+ + Acetyl-CoA + Glutaryl-CoA mitochondria  (cytosol)
   Genes: Avin_14450 or Avin_16380 or Avin_23640 or Avin_38200 or Avin_51560

3. 4-hydroxybenzoylCoA reducatse (4HBZR)
   6 H+ + 4 hydroxybenoyl CoA + Ferredoxin (reduced form 4:2) -> H2O + Benzoyl-CoA + Ferredoxin (oxidized form 4:2)  (cytosol)
   Genes: Avin_14220 or Avin_34330

4. Benzaldehyde dehydrogenase (BZDH), EC 1.2.1.28, 1.2.1.29
   Nicotinamide adenine dinucleotide + H2O + Benzaldehyde <-> 2 H+ + Nicotinamide adenine dinucleotide - reduced + Benzoate  (cytosol)
   Genes: Avin_14240

5. Phenylphosphate synthase (PHEPS), EC 2.7.9.-
   ATP + H2O + Phenol <-> 2 H+ + Phosphate + AMP + Phenylphosphate  (cytosol)
   Genes: Avin_23280

6. 4-hydroxybenzaldehyde dehydrogenase (VNDH_2), EC 1.2.1.28, 1.2.1.64
   Nicotinamide adenine dinucleotide + H2O + 4-Hydroxybenzaldehyde <-> 2 H+ + 4-Hydroxybenzoate + Nicotinamide adenine dinucleotide - reduced  (cytosol)
   Genes: Avin_14240

7. Phenol transport via diffusion (extra-organism to periplasm) (PHENOLtex)
   Phenol [periplasm] <-> Phenol [extracellular space]

Genes: Avin_25220, Avin_14220, Avin_34330, Avin_14240, Avin_14450, Avin_16380, Avin_23640, Avin_38200, Avin_51560, Avin_23280